Pathway: Two-component system - Pseudomonas sp. Lz4W
KEGG pathway pslz02020
Organism: Pseudomonas sp. Lz4W (Prokaryotes > Bacteria > other Gammaproteobacteria > Pseudomonas)
The steps and any description are KEGG's general ones. This genome's genes are matched to them by orthology.
Only part of this genome's gene assignments is listed here.
Class: Environmental Information Processing > Signal transduction

[Genes]
  B195_008140: cytochrome-c oxidase, cbb3-type subunit III [K00406]
  B195_003985: cytochrome B [K00412]
  B195_014800: chemotaxis protein CheA [K03407; EC 2.7.13.3]
